Cardiolipin Biosynthesis CL(16:0/18:1(11Z)/20:4(5Z,8Z,11Z,14Z)/18:1(11Z)) (SMP0077385, PW078401)

Organism: Bos taurus
Category: Metabolic

Reactions
1. NADH + Dihydroxyacetone phosphate + Hydrogen Ion => NAD + Glycerol 3-phosphate; catalysed by Glycerol-3-phosphate dehydrogenase [NAD(+)], cytoplasmic (GPD1)
2. Palmityl-CoA + Glycerol 3-phosphate => Coenzyme A + LPA(16:0/0:0); catalysed by Dihydroxyacetone phosphate acyltransferase (GNPAT)
3. LPA(16:0/0:0) + cis-Vaccenoyl-CoA => Coenzyme A + PA(16:0/18:1(11Z)); catalysed by 1-acyl-sn-glycerol-3-phosphate acyltransferase delta (AGPAT4)
4. Transport: PA(16:0/18:1(11Z)) [Mitochondrial Outer Membrane] => PA(16:0/18:1(11Z)) [Mitochondrial Inner Membrane]
5. Cytidine triphosphate + PA(16:0/18:1(11Z)) => CDP-DG(16:0/18:1(11Z)) + Pyrophosphate; catalysed by Phosphatidate cytidylyltransferase 2 (CDS2); EC 2.7.7.41
6. CDP-DG(16:0/18:1(11Z)) + Glycerol 3-phosphate => Cytidine monophosphate + PGP(16:0/18:1(11Z)); catalysed by CDP-diacylglycerol--glycerol-3-phosphate 3-phosphatidyltransferase, mitochondrial (PGS1); EC 2.7.8.5
7. Water + PGP(16:0/18:1(11Z)) => PG(16:0/18:1(11Z)) + Phosphate; catalysed by Protein tyrosine phosphatase, mitochondrial 1 (PTPMT1)
8. CDP-DG(20:4(5Z,8Z,11Z,14Z)/18:1(11Z)) + PG(16:0/18:1(11Z)) => Cytidine monophosphate + CL(16:0/18:1(11Z)/20:4(5Z,8Z,11Z,14Z)/18:1(11Z)); catalysed by CRLS1 protein (CRLS1)

Linked pathways
Glycolysis via Dihydroxyacetone phosphate

Proteins
Glycerol-3-phosphate dehydrogenase [NAD(+)], cytoplasmic (GPD1, Q5EA88); Phosphatidate cytidylyltransferase 2 (CDS2, A0JNC1); Dihydroxyacetone phosphate acyltransferase (GNPAT, A4IF87); CDP-diacylglycerol--glycerol-3-phosphate 3-phosphatidyltransferase, mitochondrial (PGS1, Q2KJ28); CRLS1 protein (CRLS1, A5PJS7); Protein tyrosine phosphatase, mitochondrial 1 (PTPMT1, Q2NKZ7); 1-acyl-sn-glycerol-3-phosphate acyltransferase delta (AGPAT4, Q5E9R2)

Metabolites
CDP-DG(16:0/18:1(11Z)); CDP-DG(20:4(5Z,8Z,11Z,14Z)/18:1(11Z)); CL(16:0/18:1(11Z)/20:4(5Z,8Z,11Z,14Z)/18:1(11Z)); Coenzyme A; Cytidine monophosphate; Cytidine triphosphate; Dihydroxyacetone phosphate; Glycerol 3-phosphate; Hydrogen Ion; LPA(16:0/0:0); NAD; NADH; PA(16:0/18:1(11Z)); PG(16:0/18:1(11Z)); PGP(16:0/18:1(11Z)); Palmityl-CoA; Phosphate; Pyrophosphate; Water; cis-Vaccenoyl-CoA

Description
Cardiolipin (CL) is an important component of the inner mitochondrial membrane where it constitutes about 20% of the total lipid composition. It is essential for the optimal function of numerous enzymes that are involved in mitochondrial energy metabolism. (Wikipedia) Cardiolipin biosynthesis occurs mainly in the mitochondria, but there also exists an alternative synthesis route for CDP-diacylglycerol that takes place in the endoplasmic reticulum. This second route may supplement this pathway. All membrane-localized enzymes are coloured dark green in the image. First, dihydroxyacetone phosphate (or glycerone phosphate) from glycolysis is used by the cytosolic enzyme glycerol-3-phosphate dehydrogenase [NAD(+)] to synthesize sn-glycerol 3-phosphate. Second, the mitochondrial outer membrane enzyme glycerol-3-phosphate acyltransferase esterifies an acyl-group to the sn-1 position of sn-glycerol 3-phosphate to form 1-acyl-sn-glycerol 3-phosphate (lysophosphatidic acid or LPA). Third, the enzyme 1-acyl-sn-glycerol-3-phosphate acyltransferase converts LPA into phosphatidic acid (PA or 1,2-diacyl-sn-glycerol 3-phosphate) by esterifying an acyl-group to the sn-2 position of the glycerol backbone. PA is then transferred to the inner mitochondrial membrane to continue cardiolipin synthesis. Fourth, magnesium-dependent phosphatidate cytidylyltransferase catalyzes the conversion of PA into CDP-diacylglycerol. Fifth, CDP-diacylglycerol--glycerol-3-phosphate 3-phosphatidyltransferase synthesizes phosphatidylglycerophosphate (PGP). Sixth, phosphatidylglycerophosphatase and protein-tyrosine phosphatase dephosphorylates PGP to form phosphatidylglycerol (PG). Last, cardiolipin synthase catalyzes the synthesis of cardiolipin by transferring a phosphatidyl group from a second CDP-diacylglycerol to PG. It requires a divalent metal cation cofactor.